Cysteine Metabolism in an organism or community that the file does not name
Subsystem of iPP668 (opencobra/m_model_collection), a genome-scale metabolic model of an organism or community that the file does not name. It holds 6 reactions.
The model file names no subsystems; reactions are grouped by the subsystem or pathway that their identifiers have in BiGG, VMH, KEGG or MetaCyc, so a group may be only a fragment of its pathway.

- h2s + acser → ac + h + cys-L in the cytoplasm. Cysteine synthase (EC 2.5.1.47, 2.5.1.65), no gene assigned.
- h + so4 + adp ⇌ pi + aps in the cytoplasm. Sulfate adenylyltransferase  ADP (EC 2.7.7.5), no gene assigned.
- atp + aps → paps + h + adp in the cytoplasm. Adenylyl-sulfate kinase (EC 2.7.1.25), no gene assigned.
- paps + trdrd → so3 + 2 h + trdox + pap in the cytoplasm. Phosphoadenylyl-sulfate reductase (thioredoxin) (EC 1.8.4.8), no gene assigned.
- h2o + pap → pi + amp in the cytoplasm. 3',5'-bisphosphate nucleotidase (EC 3.1.3.7, 3.1.3.97), no gene assigned.
- 3 h2o + h2s + 3 nadp ⇌ so3 + 3 nadph + 5 h in the cytoplasm. Sulfite reductase (NADPH2) (EC 1.8.1.2), no gene assigned.